A KEGG organism pathway
Organism: Coprococcus sp. ART55/1 (Prokaryotes > Bacteria > Clostridia > Coprococcus)
The steps and any description are KEGG's general ones. This genome's genes are matched to them by orthology.

[Reaction sequence 1]
1) D-Fructose 6-phosphate => D-Glucosamine 6-phosphate. L-Glutamine + D-Fructose 6-phosphate <=> L-Glutamate + D-Glucosamine 6-phosphate (R00768, EC 2.6.1.16). Catalysed by glutamine---fructose-6-phosphate transaminase (isomerizing): CCU_17880.
2) D-Glucosamine 6-phosphate => alpha-D-Glucosamine 1-phosphate. alpha-D-Glucosamine 1-phosphate <=> D-Glucosamine 6-phosphate (R02060, EC 5.4.2.10). Catalysed by phosphoglucosamine mutase: CCU_02750.
3) alpha-D-Glucosamine 1-phosphate => N-Acetyl-alpha-D-glucosamine 1-phosphate. Acetyl-CoA + alpha-D-Glucosamine 1-phosphate <=> CoA + N-Acetyl-alpha-D-glucosamine 1-phosphate (R05332, EC 2.3.1.157). Catalysed by glucosamine-1-phosphate N-acetyltransferase: CCU_29180.
4) N-Acetyl-alpha-D-glucosamine 1-phosphate => UDP-N-acetyl-alpha-D-glucosamine. UTP + N-Acetyl-alpha-D-glucosamine 1-phosphate <=> Diphosphate + UDP-N-acetyl-alpha-D-glucosamine (R00416, EC 2.7.7.23). Catalysed by UDP-N-acetylglucosamine pyrophosphorylase: CCU_08910.

[Reaction sequence 2]
1) alpha-D-Galactose => alpha-D-Galactose 1-phosphate. ATP + alpha-D-Galactose <=> ADP + alpha-D-Galactose 1-phosphate (R01092, EC 2.7.1.6). Catalysed by galactokinase: CCU_21540.
2) alpha-D-Galactose 1-phosphate => UDP-alpha-D-galactose. UDP-glucose + alpha-D-Galactose 1-phosphate <=> D-Glucose 1-phosphate + UDP-alpha-D-galactose (R00955, EC 2.7.7.12). Catalysed by UDPglucose--hexose-1-phosphate uridylyltransferase: CCU_21550.

[Reaction sequence 3]
1) D-Fructose 6-phosphate => D-Glucosamine 6-phosphate. Reaction R00768 (CCU_17880), as in step 1 of reaction sequence 1.
2) D-Glucosamine 6-phosphate => alpha-D-Glucosamine 1-phosphate. Reaction R02060 (CCU_02750), as in step 2 of reaction sequence 1.
3) alpha-D-Glucosamine 1-phosphate => N-Acetyl-alpha-D-glucosamine 1-phosphate. Reaction R05332 (CCU_29180), as in step 3 of reaction sequence 1.
4) N-Acetyl-alpha-D-glucosamine 1-phosphate => UDP-N-acetyl-alpha-D-glucosamine. Reaction R00416 (CCU_08910), as in step 4 of reaction sequence 1.
5) UDP-N-acetyl-alpha-D-glucosamine => UDP-N-acetyl-3-(1-carboxyvinyl)-D-glucosamine. Phosphoenolpyruvate + UDP-N-acetyl-alpha-D-glucosamine <=> UDP-N-acetyl-3-(1-carboxyvinyl)-D-glucosamine + Orthophosphate (R00660, EC 2.5.1.7). Catalysed by UDP-N-acetylglucosamine 1-carboxyvinyltransferase: CCU_17960.
6) UDP-N-acetyl-3-(1-carboxyvinyl)-D-glucosamine => UDP-N-acetylmuramate. UDP-N-acetylmuramate + NAD+ <=> UDP-N-acetyl-3-(1-carboxyvinyl)-D-glucosamine + NADH + H+ (R03191, EC 1.3.1.98). Catalysed by UDP-N-acetylmuramate dehydrogenase: CCU_03000. Alternatively: UDP-N-acetylmuramate + NADP+ <=> UDP-N-acetyl-3-(1-carboxyvinyl)-D-glucosamine + NADPH + H+ (R03192, EC 1.3.1.98). Catalysed by UDP-N-acetylmuramate dehydrogenase: CCU_03000.

[Reaction sequence 4 (genes listed for only part of it)]
1) alpha-D-Glucose => alpha-D-Glucose 6-phosphate. ATP + alpha-D-Glucose <=> ADP + alpha-D-Glucose 6-phosphate (R01786, EC 2.7.1.2). Catalysed by glucokinase: CCU_03010.
2) alpha-D-Glucose 6-phosphate => D-Glucose 1-phosphate. D-Glucose 1-phosphate <=> alpha-D-Glucose 6-phosphate (R00959, EC 5.4.2.2). Catalysed by phosphoglucomutase: CCU_19730, CCU_22890, CCU_22930.
3) D-Glucose 1-phosphate => UDP-glucose. Reaction R00289. No gene is listed for this step.

[Further reactions]
D-Fructose 6-phosphate <=> D-Mannose 6-phosphate. D-Mannose 6-phosphate <=> D-Fructose 6-phosphate (R00772, EC 5.3.1.8). Catalysed by mannose-6-phosphate isomerase: CCU_23040.
UDP-glucose => UDP-glucuronate. UDP-glucose + H2O + 2 NAD+ <=> UDP-glucuronate + 2 NADH + 2 H+ (R00286, EC 1.1.1.22). Catalysed by UDPglucose 6-dehydrogenase: CCU_15170.
UDP-alpha-D-galactose <=> UDP-alpha-D-galactofuranose (R00505, EC 5.4.99.9). Catalysed by UDP-galactopyranose mutase: CCU_21640.
D-Glucose 1-phosphate => ADP-glucose. ATP + D-Glucose 1-phosphate <=> Diphosphate + ADP-glucose (R00948, EC 2.7.7.27). Catalysed by glucose-1-phosphate adenylyltransferase: CCU_08890.
alpha-D-Glucose 6-phosphate <=> D-Fructose 6-phosphate (R13199, EC 5.3.1.9). Catalysed by glucose-6-phosphate isomerase: CCU_20470.
UDP-L-arabinose <=> UDP-L-arabinofuranose (R09009, EC 5.4.99.9). Catalysed by UDP-galactopyranose mutase: CCU_21640.
D-Fructose => D-Fructose 6-phosphate. ATP + D-Fructose <=> ADP + D-Fructose 6-phosphate (R00760, EC 2.7.1.4). Catalysed by fructokinase: CCU_01550, CCU_05500, CCU_14180.

This pathway is Biosynthesis of nucleotide sugars - Coprococcus sp. ART55/1.
KEGG pathway coo01250
Class: Pathway map

[Modules complete in this genome]
UDP-Gal biosynthesis, Gal => UDP-Gal (M00554)
UDP-GlcNAc biosynthesis, prokaryotes, Fru-6P => UDP-GlcNAc (M00909)
